Nitrogen metabolism in Ruminococcus sp. CAG:488 (metagenomic species pangenome msp_0498)
Subsystem of Gut microbiome atlas model msp_0498, a genome-scale metabolic model of Ruminococcus sp. CAG:488 (metagenomic species pangenome msp_0498). It holds 5 reactions.
The model file names no subsystems; reactions are grouped by the subsystem or pathway that their identifiers have in BiGG, VMH, KEGG or MetaCyc, so a group may be only a fragment of its pathway.

- NADH + 2 H+ + Hydroxylamine => H2O + NAD + NH3 in the cytosol. Ammonia:(acceptor) oxidoreductase (EC 1.7.1.10, 1.7.99.1), no gene assigned.
- 2 H2O + R-CN <=> NH3 + Carboxylic acid in the cytosol. Nitrile aminohydrolase (EC 3.5.5.1, 3.5.5.2, 3.5.5.5, 3.5.5.7), no gene assigned.
- 2 H+ + Nitrite + Cytochrome c2+ => H2O + Cytochrome c3+ + NO in the cytosol. Ferrocytochrome-c:oxygen oxidoreductase (EC 1.7.2.1), no gene assigned.
- ADP + Carbamoylphosphate => ATP + H+ + Carbamate in the cytosol. ATP:carbamate phosphotransferase (EC 2.7.2.2), no gene assigned.
- 2 H+ + Nitrite + Reduced azurin => H2O + NO + Oxidized azurin in the cytosol. Reduced azurin:oxygen oxidoreductase (EC 1.7.2.1), no gene assigned.